Cardiolipin Biosynthesis CL(i-13:0/i-19:0/i-14:0/18:2(9Z,11Z)) (SMP0059323, PW060262)

Organism: Homo sapiens
Category: Disease

Reactions
1. NADH + Dihydroxyacetone phosphate + Hydrogen Ion => NAD + Glycerol 3-phosphate; catalyst: Glycerol-3-phosphate dehydrogenase [NAD(+)], cytoplasmic (GPD1)
2. Isotridecanoyl-CoA + Glycerol 3-phosphate => Coenzyme A + LPA(i-13:0/0:0); catalyst: Glycerol-3-phosphate acyltransferase 1, mitochondrial (GPAM)
3. LPA(i-13:0/0:0) + Isononadecanoyl-CoA => Coenzyme A + PA(i-13:0/i-19:0); catalyst: 1-acyl-sn-glycerol-3-phosphate acyltransferase epsilon (AGPAT5)
4. Cytidine triphosphate + PA(i-13:0/i-19:0) => CDP-DG(i-13:0/i-19:0) + Pyrophosphate; catalyst: Phosphatidate cytidylyltransferase 2 (CDS2); EC 2.7.7.41
5. CDP-DG(i-13:0/i-19:0) + Glycerol 3-phosphate => PGP(i-13:0/i-19:0) + Cytidine monophosphate; catalyst: CDP-diacylglycerol--glycerol-3-phosphate 3-phosphatidyltransferase, mitochondrial (PGS1); EC 2.7.8.5
6. PGP(i-13:0/i-19:0) + Water => PG(i-13:0/i-19:0) + Phosphate; catalyst: Phosphatidylglycerophosphatase and protein-tyrosine phosphatase 1 (PTPMT1)
7. PG(i-13:0/i-19:0) + CDP-DG(i-14:0/18:2(9Z,11Z)) => Cytidine monophosphate + CL(i-13:0/i-19:0/i-14:0/18:2(9Z,11Z)); catalyst: Cardiolipin synthase (CRLS1)

Linked pathways
Glycolysis via Dihydroxyacetone phosphate

Proteins
Phosphatidate cytidylyltransferase 2 (CDS2, O95674); Cardiolipin synthase (CRLS1, Q9UJA2); CDP-diacylglycerol--glycerol-3-phosphate 3-phosphatidyltransferase, mitochondrial (PGS1, Q32NB8); Glycerol-3-phosphate acyltransferase 1, mitochondrial (GPAM, Q9HCL2); Glycerol-3-phosphate dehydrogenase [NAD(+)], cytoplasmic (GPD1, P21695); Phosphatidylglycerophosphatase and protein-tyrosine phosphatase 1 (PTPMT1, Q8WUK0); 1-acyl-sn-glycerol-3-phosphate acyltransferase epsilon (AGPAT5, Q9NUQ2)

Metabolites
CDP-DG(i-13:0/i-19:0); CDP-DG(i-14:0/18:2(9Z,11Z)); CL(i-13:0/i-19:0/i-14:0/18:2(9Z,11Z)); Coenzyme A; Cytidine monophosphate; Cytidine triphosphate; Dihydroxyacetone phosphate; Glycerol 3-phosphate; Hydrogen Ion; Isononadecanoyl-CoA; Isotridecanoyl-CoA; LPA(i-13:0/0:0); NAD; NADH; PA(i-13:0/i-19:0); PG(i-13:0/i-19:0); PGP(i-13:0/i-19:0); Phosphate; Pyrophosphate; Water

Summary
Cardiolipin (CL) is an important component of the inner mitochondrial membrane where it constitutes about 20% of the total lipid composition. It is essential for the optimal function of numerous enzymes that are involved in mitochondrial energy metabolism. (Wikipedia) Cardiolipin biosynthesis occurs mainly in the mitochondria, but there also exists an alternative synthesis route for CDP-diacylglycerol that takes place in the endoplasmic reticulum. This second route may supplement this pathway. All membrane-localized enzymes are coloured dark green in the image. First, dihydroxyacetone phosphate (or glycerone phosphate) from glycolysis is used by the cytosolic enzyme glycerol-3-phosphate dehydrogenase [NAD(+)] to synthesize sn-glycerol 3-phosphate. Second, the mitochondrial outer membrane enzyme glycerol-3-phosphate acyltransferase esterifies an acyl-group to the sn-1 position of sn-glycerol 3-phosphate to form 1-acyl-sn-glycerol 3-phosphate (lysophosphatidic acid or LPA). Third, the enzyme 1-acyl-sn-glycerol-3-phosphate acyltransferase converts LPA into phosphatidic acid (PA or 1,2-diacyl-sn-glycerol 3-phosphate) by esterifying an acyl-group to the sn-2 position of the glycerol backbone. PA is then transferred to the inner mitochondrial membrane to continue cardiolipin synthesis. Fourth, magnesium-dependent phosphatidate cytidylyltransferase catalyzes the conversion of PA into CDP-diacylglycerol. Fifth, CDP-diacylglycerol--glycerol-3-phosphate 3-phosphatidyltransferase synthesizes phosphatidylglycerophosphate (PGP). Sixth, phosphatidylglycerophosphatase and protein-tyrosine phosphatase dephosphorylates PGP to form phosphatidylglycerol (PG). Last, cardiolipin synthase catalyzes the synthesis of cardiolipin by transferring a phosphatidyl group from a second CDP-diacylglycerol to PG. It requires a divalent metal cation cofactor. Newly synthesized cardiolipins undergo remodeling, a process carried out by the enzyme tafazzin. A mutated tafazzin gene disrupts this post-synthetic remodeling and causes Barth syndrome (BTHS), an X-linked human disease (PMID: 16973164). BTHS patients seem to lack acyl specificity and consequently, many potential cardiolipin species can exist (PMID: 16226238).

References
PMID 16678169, PMID 21173190, PMID 22409430, PMID 18238778, PMID 16460752, PMID 24549054, PMID 7772607, PMID 14702039, PMID 17974005